Unassigned in Bacillus atrophaeus 1013 2
Subsystem of AGORA2 Bacillus atrophaeus 1013 2, a genome-scale metabolic model of Bacillus atrophaeus 1013 2, version 2.01. It holds 6 reactions and 6 genes.

1. Oxaloacetate Decarboxylase, EC 1.1.1.38, 1.1.1.40, 4.1.1.-, 4.1.1.3
   H+ + Oxaloacetate => CO2 + Pyruvate  (cytosol)
   Genes: BATR132_RS01455

2. Propanoate:CoA ligase (AMP-forming) irreversible
   ATP + H+ + Propionate => Propinol adenylate + Diphosphate  (cytosol)
   Genes: BATR132_RS15220

3. Propinol Adenylate:Coa Ligase (AMP-Forming) Ec:6.2.1.17 Ec:6.2.1.1
   Propinol adenylate + CoA <=> AMP + H+ + Propanoyl-CoA  (cytosol)
   Genes: BATR132_RS15220

4. ATP:(R)-Glycerate 3-Phosphotransferase Ec:2.7.1.31
   ATP + D-glycerate => 3-Phospho-D-glycerate + ADP + H+  (cytosol)
   Genes: BATR132_RS08650 or WP_013390707.1 or BATR132_RS07155

5. Isocitrate:NADP+ Oxidoreductase (Decarboxylating) Ec:1.1.1.42
   Isocitrate + NADP+ <=> oxalatosuccinate(3-) + H+ + NADPH  (cytosol)
   Genes: BATR132_RS08725

6. Oxalosuccinate:NADP+ Oxidoreductase (Decarboxylating) Ec:1.1.1.42
   oxalatosuccinate(3-) + H+ => 2-Oxoglutarate + CO2  (cytosol)
   Genes: BATR132_RS08725

Genes: BATR132_RS01455, BATR132_RS08725, BATR132_RS15220, BATR132_RS08650, WP_013390707.1, BATR132_RS07155